Carbon metabolism - Brucella pinnipedialis 6/566
KEGG pathway bpv01200
Organism: Brucella pinnipedialis 6/566 (Prokaryotes > Bacteria > Alphaproteobacteria > Brucella)
Projected from a reference pathway through KEGG orthologs, so not all of it need apply to this organism.
Class: Pathway map

[Pentose phosphate pathway (Pentose phosphate cycle) (module M00004, complete in this genome)]
(1) beta-D-Glucose 6-phosphate => D-Glucono-1,5-lactone 6-phosphate. beta-D-Glucose 6-phosphate + NADP+ <=> D-Glucono-1,5-lactone 6-phosphate + NADPH + H+ (R02736, EC 1.1.1.363, 1.1.1.49). Catalysed by glucose-6-phosphate 1-dehydrogenase: zwf (DK65_2864). Alternatively: beta-D-Glucose 6-phosphate + NAD+ <=> D-Glucono-1,5-lactone 6-phosphate + NADH + H+ (R10907, EC 1.1.1.363). Catalysed by glucose-6-phosphate 1-dehydrogenase: zwf.
(2) D-Glucono-1,5-lactone 6-phosphate => 6-Phospho-D-gluconate. D-Glucono-1,5-lactone 6-phosphate + H2O <=> 6-Phospho-D-gluconate (R02035, EC 3.1.1.31). Catalysed by 6-phosphogluconolactonase: pgl (DK65_2863).
(3) 6-Phospho-D-gluconate => D-Ribulose 5-phosphate. 6-Phospho-D-gluconate + NADP+ <=> D-Ribulose 5-phosphate + CO2 + NADPH + H+ (R01528, EC 1.1.1.44). Catalysed by 6-phosphogluconate dehydrogenase: gnd (DK65_2354). Alternatively: 6-Phospho-D-gluconate + NAD+ <=> D-Ribulose 5-phosphate + CO2 + NADH + H+ (R10221, EC 1.1.1.343). Catalysed by 6-phosphogluconate dehydrogenase: gnd.
(4) D-Ribulose 5-phosphate <=> D-Xylulose 5-phosphate (R01529, EC 5.1.3.1). Catalysed by ribulose-phosphate 3-epimerase: rpe (DK65_520).
(5) From the product of step 3: D-Ribulose 5-phosphate <=> D-Ribose 5-phosphate. D-Ribose 5-phosphate <=> D-Ribulose 5-phosphate (R01056, EC 5.3.1.6). Catalysed by ribose 5-phosphate isomerase A: rpiA (DK65_367).
(6) D-Ribose 5-phosphate + D-Xylulose 5-phosphate <=> Sedoheptulose 7-phosphate + D-Glyceraldehyde 3-phosphate. Sedoheptulose 7-phosphate + D-Glyceraldehyde 3-phosphate <=> D-Ribose 5-phosphate + D-Xylulose 5-phosphate (R01641, EC 2.2.1.1). Catalysed by transketolase: tkt (DK65_1777).
(7) Sedoheptulose 7-phosphate + D-Glyceraldehyde 3-phosphate <=> D-Erythrose 4-phosphate + D-Fructose 6-phosphate (R08575, EC 2.2.1.2). Catalysed by transaldolase: fsa (DK65_1710).
(8) D-Erythrose 4-phosphate + D-Xylulose 5-phosphate <=> D-Fructose 6-phosphate + D-Glyceraldehyde 3-phosphate. D-Fructose 6-phosphate + D-Glyceraldehyde 3-phosphate <=> D-Erythrose 4-phosphate + D-Xylulose 5-phosphate (R01067, EC 2.2.1.1). Catalysed by transketolase: tkt.
(9) D-Fructose 6-phosphate <=> alpha-D-Glucose 6-phosphate. alpha-D-Glucose 6-phosphate <=> D-Fructose 6-phosphate (R13199, EC 5.3.1.9). Catalysed by glucose-6-phosphate isomerase: DK65_1055.
(10) alpha-D-Glucose 6-phosphate <=> beta-D-Glucose 6-phosphate (R02739, EC 5.3.1.9). Catalysed by glucose-6-phosphate isomerase: DK65_1055.

[Citrate cycle (TCA cycle, Krebs cycle) (module M00009, complete in this genome)]
(1) Acetyl-CoA + Oxaloacetate <=> Citrate. Citrate + CoA <=> Acetyl-CoA + H2O + Oxaloacetate (R00351, EC 2.3.3.1). Catalysed by citrate synthase: gltA (DK65_228).
(2) Citrate => Isocitrate. Citrate <=> cis-Aconitate + H2O (R01325, EC 4.2.1.3). Catalysed by aconitate hydratase A / 2-methylisocitrate dehydratase: acnA (DK65_1270). Then: Isocitrate <=> cis-Aconitate + H2O (R01900, EC 4.2.1.3). Catalysed by aconitate hydratase A / 2-methylisocitrate dehydratase: acnA. Alternatively: Citrate <=> Isocitrate (R01324, EC 4.2.1.3). Catalysed by aconitate hydratase A / 2-methylisocitrate dehydratase: acnA.
(3) Isocitrate => 2-Oxoglutarate. Isocitrate + NADP+ <=> Oxalosuccinate + NADPH + H+ (R01899, EC 1.1.1.42). Catalysed by isocitrate dehydrogenase: DK65_179. Then: Oxalosuccinate <=> 2-Oxoglutarate + CO2 (R00268, EC 1.1.1.42). Catalysed by isocitrate dehydrogenase: DK65_179. Alternatively: Isocitrate + NADP+ <=> 2-Oxoglutarate + CO2 + NADPH + H+ (R00267, EC 1.1.1.42). Catalysed by isocitrate dehydrogenase: DK65_179.
(4) 2-Oxoglutarate + Enzyme N6-(lipoyl)lysine => [Dihydrolipoyllysine-residue succinyltransferase] S-succinyldihydrolipoyllysine. 2-Oxoglutarate + Thiamin diphosphate <=> 3-Carboxy-1-hydroxypropyl-ThPP + CO2 (R00621, EC 1.2.4.2). Catalysed by 2-oxoglutarate dehydrogenase E1 component: sucA (DK65_1598). Then: 3-Carboxy-1-hydroxypropyl-ThPP + Enzyme N6-(lipoyl)lysine <=> [Dihydrolipoyllysine-residue succinyltransferase] S-succinyldihydrolipoyllysine + Thiamin diphosphate (R03316, EC 1.2.4.2). Catalysed by 2-oxoglutarate dehydrogenase E1 component: sucA. Alternatively: 2-Oxoglutarate + Enzyme N6-(lipoyl)lysine <=> [Dihydrolipoyllysine-residue succinyltransferase] S-succinyldihydrolipoyllysine + CO2 (R01700, EC 1.2.4.2). Catalysed by 2-oxoglutarate dehydrogenase E1 component: sucA.
(5) [Dihydrolipoyllysine-residue succinyltransferase] S-succinyldihydrolipoyllysine => Succinyl-CoA + Enzyme N6-(dihydrolipoyl)lysine. Succinyl-CoA + Enzyme N6-(dihydrolipoyl)lysine <=> CoA + [Dihydrolipoyllysine-residue succinyltransferase] S-succinyldihydrolipoyllysine (R02570, EC 2.3.1.61). Catalysed by 2-oxoglutarate dehydrogenase E2 component (dihydrolipoamide succinyltransferase): sucB (DK65_1599).
(6) Enzyme N6-(dihydrolipoyl)lysine => Enzyme N6-(lipoyl)lysine. Enzyme N6-(dihydrolipoyl)lysine + NAD+ <=> Enzyme N6-(lipoyl)lysine + NADH + H+ (R07618, EC 1.8.1.4). Catalysed by dihydrolipoyl dehydrogenase: lpdA (DK65_1603), lpdA (DK65_248), lpdA (DK65_3102).
(7) Succinyl-CoA <=> Succinate. ATP + Succinate + CoA <=> ADP + Orthophosphate + Succinyl-CoA (R00405, EC 6.2.1.5). Catalysed by succinyl-CoA synthetase alpha subunit: sucD (DK65_1597); succinyl-CoA synthetase beta subunit: sucC (DK65_1596). Alternatively: Succinyl-CoA + Acetate <=> Acetyl-CoA + Succinate (R10343, EC 2.8.3.18). Catalysed by succinyl-CoA:acetate CoA-transferase: DK65_319.
(8) Succinate <=> Fumarate. Quinone + Succinate <=> Hydroquinone + Fumarate (R02164, EC 1.3.5.1). Catalysed by succinate dehydrogenase flavoprotein subunit: sdhA (DK65_1619); succinate dehydrogenase iron-sulfur subunit: DK65_1620; succinate dehydrogenase cytochrome b subunit: sdhC (DK65_1617); succinate dehydrogenase membrane anchor subunit: sdhD (DK65_1618).
(9) Fumarate <=> (S)-Malate. (S)-Malate <=> Fumarate + H2O (R01082, EC 4.2.1.2). Catalysed by fumarate hydratase, class I: DK65_415; fumarate hydratase, class II: fumC (DK65_2280).
(10) (S)-Malate <=> Oxaloacetate. (S)-Malate + NAD+ <=> Oxaloacetate + NADH + H+ (R00342, EC 1.1.1.37). Catalysed by malate dehydrogenase: mdh (DK65_1595).

[Glycolysis, core module involving three-carbon compounds (module M00002, complete in this genome)]
(1) Glycerone phosphate <=> D-Glyceraldehyde 3-phosphate. D-Glyceraldehyde 3-phosphate <=> Glycerone phosphate (R01015, EC 5.3.1.1). Catalysed by triosephosphate isomerase (TIM): tpiA (DK65_237).
(2) D-Glyceraldehyde 3-phosphate <=> 3-Phospho-D-glyceroyl phosphate. D-Glyceraldehyde 3-phosphate + Orthophosphate + NAD+ <=> 3-Phospho-D-glyceroyl phosphate + NADH + H+ (R01061, EC 1.2.1.12). Catalysed by glyceraldehyde 3-phosphate dehydrogenase (phosphorylating): gap (DK65_1776).
(3) 3-Phospho-D-glyceroyl phosphate <=> 3-Phospho-D-glycerate. ATP + 3-Phospho-D-glycerate <=> ADP + 3-Phospho-D-glyceroyl phosphate (R01512, EC 2.7.2.3). Catalysed by phosphoglycerate kinase: DK65_1775.
(4) 3-Phospho-D-glycerate <=> 2-Phospho-D-glycerate. 2-Phospho-D-glycerate <=> 3-Phospho-D-glycerate (R01518, EC 5.4.2.11). Catalysed by 2,3-bisphosphoglycerate-dependent phosphoglycerate mutase: gpm1 (DK65_2605).
(5) 2-Phospho-D-glycerate <=> Phosphoenolpyruvate. 2-Phospho-D-glycerate <=> Phosphoenolpyruvate + H2O (R00658, EC 4.2.1.11). Catalysed by enolase 1/2/3: eno (DK65_242).
(6) Phosphoenolpyruvate => Pyruvate. ATP + Pyruvate <=> ADP + Phosphoenolpyruvate (R00200, EC 2.7.1.40). Catalysed by pyruvate kinase: pyk (DK65_1757).

[Glyoxylate cycle (module M00012, complete in this genome)]
(1) Acetyl-CoA + Oxaloacetate <=> Citrate. Reaction R00351 (gltA), as in step 1 of module M00009.
(2) Citrate => cis-Aconitate. Reaction R01325 (acnA), as in step 2 of module M00009.
(3) cis-Aconitate => Isocitrate. Reaction R01900 (acnA), as in step 2 of module M00009.
(4) Isocitrate => Glyoxylate. Isocitrate <=> Succinate + Glyoxylate (R00479, EC 4.1.3.1). Catalysed by isocitrate/methylisocitrate lyase: aceA (DK65_1885).
(5) Acetyl-CoA + Glyoxylate <=> (S)-Malate. (S)-Malate + CoA <=> Acetyl-CoA + H2O + Glyoxylate (R00472, EC 2.3.3.9). Catalysed by malate synthase: glcB (DK65_1849).
(6) (S)-Malate <=> Oxaloacetate. Reaction R00342 (mdh), as in step 10 of module M00009.

[Entner-Doudoroff pathway, glucose-6P => glyceraldehyde-3P + pyruvate (module M00008, complete in this genome)]
(1) beta-D-Glucose 6-phosphate => D-Glucono-1,5-lactone 6-phosphate. Reaction R02736 (zwf), as in step 1 of module M00004.
(2) D-Glucono-1,5-lactone 6-phosphate => 6-Phospho-D-gluconate. Reaction R02035 (pgl), as in step 2 of module M00004.
(3) 6-Phospho-D-gluconate => 2-Dehydro-3-deoxy-6-phospho-D-gluconate. 6-Phospho-D-gluconate <=> 2-Dehydro-3-deoxy-6-phospho-D-gluconate + H2O (R02036, EC 4.2.1.12). Catalysed by phosphogluconate dehydratase: edd (DK65_2862).
(4) 2-Dehydro-3-deoxy-6-phospho-D-gluconate <=> D-Glyceraldehyde 3-phosphate + Pyruvate (R05605, EC 4.1.2.14). Catalysed by 2-dehydro-3-deoxyphosphogluconate aldolase / (4S)-4-hydroxy-2-oxoglutarate aldolase: eda (DK65_2375).

[Glycine cleavage system (module M00621, complete in this genome)]
(1) Glycine + Lipoylprotein <=> [Protein]-S8-aminomethyldihydrolipoyllysine + CO2 (R03425, EC 1.4.4.2). Catalysed by glycine cleavage system P protein (glycine dehydrogenase): gcvP (DK65_2913).
(2) [Protein]-S8-aminomethyldihydrolipoyllysine + Tetrahydrofolate <=> Dihydrolipoylprotein + 5,10-Methylenetetrahydrofolate + Ammonia (R04125, EC 2.1.2.10). Catalysed by glycine cleavage system T protein (aminomethyltransferase): gcvT (DK65_2911).
(3) Dihydrolipoylprotein => Lipoylprotein. Dihydrolipoylprotein + NAD+ <=> Lipoylprotein + NADH + H+ (R03815, EC 1.8.1.4). Catalysed by dihydrolipoyl dehydrogenase: lpdA.
(4) From the substrate of step 2: Glycine + Tetrahydrofolate => Ammonia + 5,10-Methylenetetrahydrofolate. Glycine + Tetrahydrofolate + NAD+ <=> 5,10-Methylenetetrahydrofolate + Ammonia + CO2 + NADH + H+ (R01221, EC 1.4.1.27). Catalysed by glycine cleavage system P protein (glycine dehydrogenase): gcvP; dihydrolipoyl dehydrogenase: lpdA; glycine cleavage system T protein (aminomethyltransferase): gcvT; glycine cleavage system H protein: gcvH (DK65_2912).

[Serine biosynthesis, glycerate-3P => serine (module M00020, complete in this genome)]
(1) 3-Phospho-D-glycerate => 3-Phosphonooxypyruvate. 3-Phospho-D-glycerate + NAD+ <=> 3-Phosphonooxypyruvate + NADH + H+ (R01513, EC 1.1.1.95). Catalysed by D-3-phosphoglycerate dehydrogenase / 2-oxoglutarate reductase: serA (DK65_1814), DK65_3167.
(2) 3-Phosphonooxypyruvate => O-Phospho-L-serine. O-Phospho-L-serine + 2-Oxoglutarate <=> 3-Phosphonooxypyruvate + L-Glutamate (R04173, EC 2.6.1.52). Catalysed by phosphoserine aminotransferase: DK65_1813.
(3) O-Phospho-L-serine => L-Serine. O-Phospho-L-serine + H2O <=> L-Serine + Orthophosphate (R00582, EC 3.1.3.3). Catalysed by phosphoserine phosphatase: serB (DK65_2085).

[Propanoyl-CoA metabolism, propanoyl-CoA => succinyl-CoA (module M00741, complete in this genome)]
(1) Propanoyl-CoA => (S)-Methylmalonyl-CoA. ATP + Propanoyl-CoA + HCO3- <=> ADP + Orthophosphate + (S)-Methylmalonyl-CoA (R01859, EC 6.4.1.3). Catalysed by propionyl-CoA carboxylase alpha subunit: pccA (DK65_188); propionyl-CoA carboxylase beta subunit: pccB (DK65_189).
(2) (S)-Methylmalonyl-CoA => (R)-Methylmalonyl-CoA. (R)-Methylmalonyl-CoA <=> (S)-Methylmalonyl-CoA (R02765, EC 5.1.99.1). Catalysed by methylmalonyl-CoA/ethylmalonyl-CoA epimerase: mce (DK65_547).
(3) (R)-Methylmalonyl-CoA <=> Succinyl-CoA (R00833, EC 5.4.99.2). Catalysed by methylmalonyl-CoA mutase: DK65_187.

[Cysteine biosynthesis, serine => cysteine (module M00021, complete in this genome)]
(1) L-Serine => O-Acetyl-L-serine. L-Serine + Acetyl-CoA <=> O-Acetyl-L-serine + CoA (R00586, EC 2.3.1.30). Catalysed by serine O-acetyltransferase: cysE (DK65_117).
(2) O-Acetyl-L-serine + Hydrogen sulfide => L-Cysteine. O-Acetyl-L-serine + Hydrogen sulfide <=> L-Cysteine + Acetate (R00897, EC 2.5.1.47). Catalysed by cysteine synthase: cysK (DK65_1562), DK65_324.

[CAM (Crassulacean acid metabolism), light (module M00169, complete in this genome)]
(1) (S)-Malate <=> Pyruvate + CO2. (S)-Malate + NADP+ <=> Pyruvate + CO2 + NADPH + H+ (R00216, EC 1.1.1.40). Catalysed by malate dehydrogenase (oxaloacetate-decarboxylating)(NADP+): DK65_1221, DK65_1222, dme (DK65_359).
(2) Pyruvate => Phosphoenolpyruvate. ATP + Pyruvate + Orthophosphate <=> AMP + Phosphoenolpyruvate + Diphosphate (R00206, EC 2.7.9.1). Catalysed by pyruvate, orthophosphate dikinase: ppdK (DK65_861).

[Reductive pentose phosphate cycle (Calvin cycle) (module M00165, partly present)]
(1) CO2 + D-Ribulose 1,5-bisphosphate => 3-Phospho-D-glycerate. Reaction R00024. No gene is listed for this step.
(2) 3-Phospho-D-glycerate <=> 3-Phospho-D-glyceroyl phosphate. Reaction R01512 (DK65_1775), as in step 3 of module M00002.
(3) 3-Phospho-D-glyceroyl phosphate <=> D-Glyceraldehyde 3-phosphate. Reaction R01061 (gap), as in step 2 of module M00002.
(4) D-Glyceraldehyde 3-phosphate <=> Glycerone phosphate. Reaction R01015 (tpiA), as in step 1 of module M00002.
(5) D-Glyceraldehyde 3-phosphate + Glycerone phosphate <=> D-Fructose 1,6-bisphosphate. D-Fructose 1,6-bisphosphate <=> Glycerone phosphate + D-Glyceraldehyde 3-phosphate (R01068, EC 4.1.2.13). Catalysed by fructose-bisphosphate aldolase, class II: fba (DK65_2778).
(6) D-Fructose 1,6-bisphosphate => D-Fructose 6-phosphate. D-Fructose 1,6-bisphosphate + H2O <=> D-Fructose 6-phosphate + Orthophosphate (R00762, EC 3.1.3.11). Catalysed by fructose-1,6-bisphosphatase I: DK65_2777; fructose-1,6-bisphosphatase II / sedoheptulose-1,7-bisphosphatase: glpX (DK65_107).
(7) D-Fructose 6-phosphate + D-Glyceraldehyde 3-phosphate <=> D-Erythrose 4-phosphate + D-Xylulose 5-phosphate. Reaction R01067 (tkt), as in step 8 of module M00004.
(8) D-Erythrose 4-phosphate + Glycerone phosphate => Sedoheptulose 1,7-bisphosphate. Sedoheptulose 1,7-bisphosphate <=> Glycerone phosphate + D-Erythrose 4-phosphate (R01829, EC 4.1.2.13). Catalysed by fructose-bisphosphate aldolase, class II: fba.
(9) From the product of step 7: D-Erythrose 4-phosphate + D-Fructose 6-phosphate <=> Sedoheptulose 7-phosphate + D-Glyceraldehyde 3-phosphate. Reaction R08575 (fsa), as in step 7 of module M00004.
(10) From the product of step 8: Sedoheptulose 1,7-bisphosphate => Sedoheptulose 7-phosphate. Sedoheptulose 1,7-bisphosphate + H2O <=> Sedoheptulose 7-phosphate + Orthophosphate (R01845, EC 3.1.3.11, 3.1.3.37). Catalysed by fructose-1,6-bisphosphatase II / sedoheptulose-1,7-bisphosphatase: glpX.
(11) Sedoheptulose 7-phosphate + D-Glyceraldehyde 3-phosphate <=> D-Ribose 5-phosphate + D-Xylulose 5-phosphate. Reaction R01641 (tkt), as in step 6 of module M00004.
(12) D-Ribose 5-phosphate <=> D-Ribulose 5-phosphate. Reaction R01056 (rpiA), as in step 5 of module M00004.
(13) From the product of step 11: D-Xylulose 5-phosphate <=> D-Ribulose 5-phosphate. Reaction R01529 (rpe), as in step 4 of module M00004.
(14) D-Ribulose 5-phosphate => D-Ribulose 1,5-bisphosphate. Reaction R01523. No gene is listed for this step.

[Further reactions]
* Acetyl-CoA => Malonyl-CoA. ATP + Acetyl-CoA + HCO3- <=> ADP + Orthophosphate + Malonyl-CoA (R00742, EC 6.4.1.2). Catalysed by acetyl-CoA carboxylase, biotin carboxylase subunit: accC (DK65_463); acetyl-CoA carboxylase carboxyl transferase subunit alpha: accA (DK65_1504); acetyl-CoA carboxylase carboxyl transferase subunit beta: accD (DK65_1432); acetyl-CoA carboxylase biotin carboxyl carrier protein: accB (DK65_462).
* 3-Hydroxypropionyl-CoA => Propenoyl-CoA. 3-Hydroxypropionyl-CoA <=> Propenoyl-CoA + H2O (R03045, EC 4.2.1.17). Catalysed by 3-hydroxyacyl-CoA dehydrogenase / enoyl-CoA hydratase / 3-hydroxybutyryl-CoA epimerase: DK65_2849.
* 3-Methylfumaryl-CoA => (3S)-Citramalyl-CoA. 3-Methylfumaryl-CoA + H2O <=> (3S)-Citramalyl-CoA (R09282, EC 4.2.1.153). Catalysed by 3-methylfumaryl-CoA hydratase: DK65_2305.
* Crotonoyl-CoA <=> (S)-3-Hydroxybutanoyl-CoA. (S)-3-Hydroxybutanoyl-CoA <=> Crotonoyl-CoA + H2O (R03026, EC 4.2.1.150, 4.2.1.17). Catalysed by short-chain-enoyl-CoA hydratase: DK65_1490; 3-hydroxyacyl-CoA dehydrogenase / enoyl-CoA hydratase / 3-hydroxybutyryl-CoA epimerase: DK65_2849.
* (S)-3-Hydroxybutanoyl-CoA <=> Acetoacetyl-CoA. (S)-3-Hydroxybutanoyl-CoA + NAD+ <=> Acetoacetyl-CoA + NADH + H+ (R01975, EC 1.1.1.35). Catalysed by 3-hydroxyacyl-CoA dehydrogenase / enoyl-CoA hydratase / 3-hydroxybutyryl-CoA epimerase: DK65_2849.
* Acetoacetyl-CoA <=> Acetyl-CoA. 2 Acetyl-CoA <=> CoA + Acetoacetyl-CoA (R00238, EC 2.3.1.9). Catalysed by acetyl-CoA C-acetyltransferase: phbA (DK65_1738), DK65_2848, DK65_3171.
* (2S)-Ethylmalonyl-CoA <=> (2R)-Ethylmalonyl-CoA (R09979, EC 5.1.99.1). Catalysed by methylmalonyl-CoA/ethylmalonyl-CoA epimerase: mce.
* Pyruvate => Oxaloacetate. ATP + Pyruvate + HCO3- <=> ADP + Orthophosphate + Oxaloacetate (R00344, EC 6.4.1.1). Catalysed by pyruvate carboxylase: pyc (DK65_1730).
* alpha-D-Glucose => alpha-D-Glucose 6-phosphate. ATP + alpha-D-Glucose <=> ADP + alpha-D-Glucose 6-phosphate (R01786, EC 2.7.1.2). Catalysed by glucokinase: glk (DK65_2608).
* Hydrogen peroxide => Oxygen. 2 Hydrogen peroxide <=> Oxygen + 2 H2O (R00009, EC 1.11.1.6). Catalysed by catalase: katA (DK65_2133).
* Glycine => L-Serine. 5,10-Methylenetetrahydrofolate + Glycine + H2O <=> Tetrahydrofolate + L-Serine (R00945, EC 2.1.2.1). Catalysed by glycine hydroxymethyltransferase: DK65_601.
* D-Glycerate => 2-Phospho-D-glycerate. D-Glycerate + ATP <=> 2-Phospho-D-glycerate + ADP (R08572, EC 2.7.1.165). Catalysed by glycerate 2-kinase: DK65_991.
* Acetate <=> Acetyl phosphate. ATP + Acetate <=> ADP + Acetyl phosphate (R00315, EC 2.7.2.1). Catalysed by acetate kinase: ackA (DK65_2121).
* Acetate => Acetyl-CoA. ATP + Acetate + CoA <=> AMP + Diphosphate + Acetyl-CoA (R00235, EC 6.2.1.1). Catalysed by acetyl-CoA synthetase: acs (DK65_1704), DK65_3169.
* 10-Formyltetrahydrofolate => 5,10-Methenyltetrahydrofolate. 5,10-Methenyltetrahydrofolate + H2O <=> 10-Formyltetrahydrofolate + H+ (R01655, EC 3.5.4.9). Catalysed by methylenetetrahydrofolate dehydrogenase (NADP+) / methenyltetrahydrofolate cyclohydrolase: DK65_2861.
* 5,10-Methenyltetrahydrofolate => 5,10-Methylenetetrahydrofolate. 5,10-Methylenetetrahydrofolate + NADP+ <=> 5,10-Methenyltetrahydrofolate + NADPH (R01220, EC 1.5.1.5). Catalysed by methylenetetrahydrofolate dehydrogenase (NADP+) / methenyltetrahydrofolate cyclohydrolase: DK65_2861.
* 5,10-Methylenetetrahydrofolate => 5-Methyltetrahydrofolate. 5-Methyltetrahydrofolate + NAD+ <=> 5,10-Methylenetetrahydrofolate + NADH + H+ (R07168, EC 1.5.1.54). Catalysed by methylenetetrahydrofolate reductase (NADH): metF (DK65_2029).
* Propanoyl-CoA => Propenoyl-CoA. Electron-transferring flavoprotein + Propanoyl-CoA <=> Reduced electron-transferring flavoprotein + Propenoyl-CoA (R04432, EC 1.3.8.1). Catalysed by butyryl-CoA dehydrogenase: DK65_3172.
* 3-Oxopropanoate => Acetyl-CoA. 3-Oxopropanoate + CoA + NAD+ <=> Acetyl-CoA + CO2 + NADH + H+ (R00705, EC 1.2.1.18, 1.2.1.27). Catalysed by malonate-semialdehyde dehydrogenase (acetylating) / methylmalonate-semialdehyde dehydrogenase: mmsA (DK65_1686).
* 3-Oxopropanoate => Acetyl-CoA. 3-Oxopropanoate + CoA + NADP+ <=> Acetyl-CoA + CO2 + NADPH + H+ (R00706, EC 1.2.1.18). Catalysed by malonate-semialdehyde dehydrogenase (acetylating) / methylmalonate-semialdehyde dehydrogenase: mmsA.
* 2-Dehydro-3-deoxy-D-gluconate => 2-Dehydro-3-deoxy-6-phospho-D-gluconate. ATP + 2-Dehydro-3-deoxy-D-gluconate <=> ADP + 2-Dehydro-3-deoxy-6-phospho-D-gluconate (R01541, EC 2.7.1.45). Catalysed by 2-dehydro-3-deoxygluconokinase: DK65_513.
* Oxaloacetate => Phosphoenolpyruvate. ATP + Oxaloacetate <=> ADP + Phosphoenolpyruvate + CO2 (R00341, EC 4.1.1.49). Catalysed by phosphoenolpyruvate carboxykinase (ATP): pckA (DK65_1446).
* D-Ribose 5-phosphate <=> 5-Phospho-alpha-D-ribose 1-diphosphate. ATP + D-Ribose 5-phosphate <=> AMP + 5-Phospho-alpha-D-ribose 1-diphosphate (R01049, EC 2.7.6.1). Catalysed by ribose-phosphate pyrophosphokinase: prs (DK65_1957).
* (Z)-But-2-ene-1,2,3-tricarboxylate <=> (2S,3R)-3-Hydroxybutane-1,2,3-tricarboxylate. (2S,3R)-3-Hydroxybutane-1,2,3-tricarboxylate <=> (Z)-But-2-ene-1,2,3-tricarboxylate + H2O (R04425, EC 4.2.1.99). Catalysed by aconitate hydratase A / 2-methylisocitrate dehydratase: acnA.
* Pyruvate => Acetyl-CoA. Pyruvate + CoA + NAD+ <=> Acetyl-CoA + CO2 + NADH + H+ (R00209, EC 1.2.1.104). Catalysed by pyruvate dehydrogenase E1 component subunit alpha: pdhA (DK65_245); pyruvate dehydrogenase E1 component subunit beta: DK65_246; dihydrolipoyl dehydrogenase: lpdA; pyruvate dehydrogenase E2 component (dihydrolipoyllysine-residue acetyltransferase): DK65_2422, DK65_247.
* Butanoyl-CoA => Crotonoyl-CoA. Butanoyl-CoA + FAD <=> FADH2 + Crotonoyl-CoA (R01175, EC 1.3.8.1). Catalysed by butyryl-CoA dehydrogenase: DK65_3172.
* (S)-3-Hydroxybutanoyl-CoA <=> Acetoacetyl-CoA. (S)-3-Hydroxybutanoyl-CoA + NADP+ <=> Acetoacetyl-CoA + NADPH + H+ (R01976, EC 1.1.1.157). Catalysed by 3-hydroxybutyryl-CoA dehydrogenase: DK65_1561, DK65_2251.
* 2-Oxoglutarate => Succinyl-CoA. 2-Oxoglutarate + CoA + NAD+ <=> Succinyl-CoA + CO2 + NADH + H+ (R08549, EC 1.2.1.105). Catalysed by 2-oxoglutarate dehydrogenase E1 component: sucA; dihydrolipoyl dehydrogenase: lpdA; 2-oxoglutarate dehydrogenase E2 component (dihydrolipoamide succinyltransferase): sucB.
* alpha-D-Glucose 6-phosphate <=> beta-D-Fructose 6-phosphate (R02740, EC 5.3.1.9). Catalysed by glucose-6-phosphate isomerase: DK65_1055.
* L-Serine => Ammonia + Pyruvate. L-Serine <=> Pyruvate + Ammonia (R00220, EC 4.3.1.17, 4.3.1.19). Catalysed by L-serine dehydratase: DK65_203; threonine dehydratase: ilvA (DK65_327).
* Formaldehyde => Formate. S-Formylglutathione + H2O <=> Formate + Glutathione (R00527, EC 3.1.2.12). Catalysed by S-formylglutathione hydrolase: fghA (DK65_1239).
* Formaldehyde => Formate. S-(Hydroxymethyl)glutathione + NAD+ <=> S-Formylglutathione + NADH + H+ (R06983, EC 1.1.1.284). Catalysed by S-(hydroxymethyl)glutathione dehydrogenase / alcohol dehydrogenase: DK65_1236.

[Modules complete in this genome]
* Serine biosynthesis, glycerate-3P => serine (M00020)
* Cysteine biosynthesis, serine => cysteine (M00021)
* Citrate cycle, first carbon oxidation, oxaloacetate => 2-oxoglutarate (M00010)
* Citrate cycle, second carbon oxidation, 2-oxoglutarate => oxaloacetate (M00011)
* Glyoxylate cycle (M00012)
* Glycolysis, core module involving three-carbon compounds (M00002)
* Pentose phosphate pathway (Pentose phosphate cycle) (M00004)
* PRPP biosynthesis, ribose-5P => PRPP (M00005)
* Pentose phosphate pathway, oxidative phase, glucose-6P => ribulose-5P (M00006)
* Pentose phosphate pathway, non-oxidative phase, fructose-6P => ribose-5P (M00007)
* Entner-Doudoroff pathway, glucose-6P => glyceraldehyde-3P + pyruvate (M00008)
* Citrate cycle (TCA cycle, Krebs cycle) (M00009)
* Propanoyl-CoA metabolism, propanoyl-CoA => succinyl-CoA (M00741)
* Glycine cleavage system (M00621)
* Pyruvate oxidation, pyruvate => acetyl-CoA (M00307)
* CAM (Crassulacean acid metabolism), light (M00169)
